AAA028P02Balanced (celawson87/reverseEcology): genome-scale metabolic model of an organism or community that the file does not name
File AAA028P02Balanced.xml in the GitHub repository celawson87/reverseEcology.

The model has 528 reactions, 689 metabolites and 257 genes. Metabolites by compartment: cytoplasm 657, extracellular 32.

Subsystems (reactions, genes):
- mycolic acid synthesis|Fatty Acid Biosynthesis FASII: 52, 5
- Triacylglycerol metabolism: 42, 1
- Glycerolipid and Glycerophospholipid Metabolism in Bacteria: 26, 3
- ABC transporter dipeptide (TC 3.A.1.5.2): 19, 2
- Recycling of Peptidoglycan Amino Acids|Protein degradation: 18, 1
- Phosphate metabolism|Glycerolipid and Glycerophospholipid Metabolism in Bacteria: 16, 1
- Isoleucine degradation|Acetyl-CoA fermentation to Butyrate|Valine degradation|n-Phenylalkanoic acid degradation|Polyhydroxybutyrate metabolism: 10, 1
- Teichoic and lipoteichoic acids biosynthesis|Methicillin resistance in Staphylococci|Teichuronic acid biosynthesis: 10, 1
- Fatty acid degradation regulons|Unsaturated Fatty Acid Metabolism|Carbonate Biomineralization|n-Phenylalkanoic acid degradation|Biotin biosynthesis: 10, 1
- Anaerobic benzoate metabolism|Isoleucine degradation|Acetyl-CoA fermentation to Butyrate|Polyhydroxybutyrate metabolism|Fatty acid degradation regulons|Butanol Biosynthesis|Carbonate Biomineralization|n-Phenylalkanoic acid degradation|Valine degradation: 9, 2
- Purine conversions|pyrimidine conversions: 9, 1
- TCA Cycle: 8, 4
- Isobutyryl-CoA to Propionyl-CoA Module|Isoleucine degradation|Branched chain amino acid degradation regulons: 8, 1
- polyprenyl synthesis|Nonmevalonate Branch of Isoprenoid Biosynthesis|Isoprenoid Biosynthesis: 7, 4
- De Novo Purine Biosynthesis: 7, 8
- Xanthosine utilization (xap region): 7, 1
- Reactions with no subsystem: 7, 7
- pyrimidine conversions: 7, 5
- Methylglyoxal Metabolism|Glycerolipid and Glycerophospholipid Metabolism in Bacteria|Entner-Doudoroff Pathway|Pyruvate metabolism II: acetyl-CoA, acetogenesis from pyruvate: 6, 1
- Peptidoglycan Biosynthesis|Peptidoglycan Biosynthesis 2: 6, 4
- Coenzyme A Biosynthesis: 5, 3
- dTDP-rhamnose synthesis|Rhamnose containing glycans|linker unit-arabinogalactan synthesis: 4, 6
- Common Pathway For Synthesis of Aromatic Compounds (DAHP synthase to chorismate)|Chorismate Synthesis: 4, 5
- Inositol catabolism: 4, 4
- Succinate dehydrogenase: 4, 6
- Glycerol and Glycerol-3-phosphate Uptake and Utilization: 4, 3
- De Novo Pyrimidine Synthesis|YgfZ: 4, 2
- YgfZ|TCA Cycle|Succinate dehydrogenase|Serine-glyoxylate cycle: 3, 4
- Auxin biosynthesis|Aromatic amino acid degradation: 3, 1
- Threonine and Homoserine Biosynthesis|Methionine Biosynthesis: 3, 2
- riboflavin to FAD|Riboflavin, FMN and FAD metabolism: 3, 2
- Fructose utilization: 3, 2
- Glycolysis and Gluconeogenesis, including Archaeal enzymes|Formaldehyde assimilation: Ribulose monophosphate pathway|Glycolysis and Gluconeogenesis|Sucrose Metabolism: 3, 1
- Pyruvate Alanine Serine Interconversions: 3, 2
- Hexitol degradation|Calvin-Benson cycle|Formaldehyde assimilation: Ribulose monophosphate pathway|Glycolysis and Gluconeogenesis: 3, 1
- Folate Biosynthesis|Folate Biosynthesis (Phoenix Copy): 3, 1
- Histidine Degradation: 3, 3
- Riboflavin, FMN and FAD metabolism: 3, 2
- Protein Acetylation and Deacetylation in Bacteria|Methylcitrate cycle|Ketoisovalerate oxidoreductase|Pyruvate metabolism II: acetyl-CoA, acetogenesis from pyruvate: 3, 1
- MLST|Purine conversions: 3, 1
- Respiratory Complex I: 3, 1
- Arginine Biosynthesis extended|Arginine Biosynthesis: 2, 2
- Phosphate metabolism|NAD and NADP cofactor biosynthesis global: 2, 2
- YgfZ|De Novo Purine Biosynthesis: 2, 2
- Alginate metabolism|Mannose Metabolism|Perosamine Synthesis Vibrio: 2, 3
- Calvin-Benson cycle|Pentose phosphate pathway: 2, 1
- Purine conversions|Menaquinone Biosynthesis via Futalosine: 2, 1
- NAD and NADP cofactor biosynthesis global: 2, 1
- Glycine and Serine Utilization|Glycine cleavage system|Photorespiration (oxidative C2 cycle): 2, 2
- De Novo Pyrimidine Synthesis: 2, 2
- YgfZ|Methionine Biosynthesis|5-FCL-like protein|Acetyl-CoA pathway of CO2 fixation|One-carbon metabolism by tetrahydropterines|Serine-glyoxylate cycle: 2, 1
- Threonine and Homoserine Biosynthesis: 2, 1
- Threonine and Homoserine Biosynthesis|Phenylalanine synthesis|Proline, 4-hydroxyproline uptake and utilization|Aminotransferases:Aromatic Pathway and More, A work in progress|Glutamine, Glutamate, Aspartate and Asparagine Biosynthesis: 2, 1
- Lysine Biosynthesis DAP Pathway: 2, 2
- Terminal cytochrome C oxidases|Terminal cytochrome C oxidases copy: 2, 1
- N-linked Glycosylation in Bacteria|Lactose and Galactose Uptake and Utilization|Lacto-N-Biose I and Galacto-N-Biose Metabolic Pathway|Rhamnose containing glycans|linker unit-arabinogalactan synthesis: 2, 2
- Murein hydrolase regulation and cell death|tRNA modification Bacteria|pyrimidine conversions: 2, 1
- Deoxyribose and Deoxynucleoside Catabolism|D-ribose utilization: 2, 1
- De Novo Purine Biosynthesis|Purine conversions: 2, 1
- Pseudomonas quinolone signal PQS|Chorismate: Intermediate for synthesis of PAPA antibiotics, PABA, anthranilate, 3-hydroxyanthranilate and more.|Tryptophan synthesis: 2, 1
- Proline, 4-hydroxyproline uptake and utilization|Glyoxylate bypass: 2, 1
- Branched-Chain Amino Acid Biosynthesis|Acetoin, butanediol metabolism: 2, 1
- Dehydrogenase complexes|TCA Cycle: 2, 1
- Experimental tye|Heme and Siroheme Biosynthesis: 2, 2
- Vibrio Polysaccharide (VPS) Biosynthesis|CMP-N-acetylneuraminate Biosynthesis|Streptococcus agalactiae virulome|Legionaminic Acid Biosynthesis|Sialic Acid Metabolism: 2, 1
- Glycine and Serine Utilization|Serine Biosynthesis|Pyridoxin (Vitamin B6) Biosynthesis|Aminotransferases:Aromatic Pathway and More, A work in progress: 2, 1
- Deoxyribose and Deoxynucleoside Catabolism|Adenosyl nucleosidases|Purine conversions|pyrimidine conversions: 2, 1
- Riboflavin, FMN and FAD metabolism|YgfZ: 2, 1
- Purine conversions: 2, 2
- 4-Hydroxyphenylacetic acid catabolic pathway|Aromatic amino acid degradation: 2, 1
- Lysine Biosynthesis DAP Pathway|Threonine and Homoserine Biosynthesis: 2, 2
- Archaeal lipids: 2, 1
- Isoleucine degradation|Valine degradation: 2, 1
- Peptide methionine sulfoxide reductase: 2, 2
- Peptidoglycan Biosynthesis|UDP-N-acetylmuramate from Fructose-6-phosphate Biosynthesis|Sialic Acid Metabolism: 1, 1
- Dehydrogenase complexes|Protein degradation: 1, 1
- Methylcitrate cycle|Propionate-CoA to Succinate Module: 1, 1
- Acetyl-CoA fermentation to Butyrate|n-Phenylalkanoic acid degradation|Polyhydroxybutyrate metabolism: 1, 1
- Branched-Chain Amino Acid Biosynthesis|Leucine Biosynthesis: 1, 1
- Colanic acid biosynthesis: 1, 1
- Nonmevalonate Branch of Isoprenoid Biosynthesis|Pyridoxin (Vitamin B6) Biosynthesis|Isoprenoid Biosynthesis: 1, 1
- Dehydrogenase complexes|Glycolysis and Gluconeogenesis, including Archaeal enzymes|Glycolysis and Gluconeogenesis|Entner-Doudoroff Pathway|Serine-glyoxylate cycle: 1, 1
- Glycine and Serine Utilization|Serine Biosynthesis|Pyridoxin (Vitamin B6) Biosynthesis: 1, 2
- High affinity phosphate transporter and control of PHO regulon|P uptake (cyanobacteria)|Phosphate metabolism: 1, 4
- Peptidoglycan Biosynthesis|Type IV pilus|Peptidoglycan Biosynthesis 2: 1, 1
- Cysteine Biosynthesis: 1, 1
- Inositol catabolism|Isobutyryl-CoA to Propionyl-CoA Module|Branched chain amino acid degradation regulons|Valine degradation: 1, 1
- Branched-Chain Amino Acid Biosynthesis: 1, 1
- Peptidoglycan Biosynthesis|Poly-gamma-glutamate biosynthesis|Peptidoglycan Biosynthesis 2|Glutamine, Glutamate, Aspartate and Asparagine Biosynthesis: 1, 1
- Alanine biosynthesis|YgfZ|tRNA modification Bacteria|mcm5s2U biosynthesis in tRNA|Flavohaemoglobin|mnm5U34 biosynthesis bacteria|Fe-cluster assembly|tRNA modification yeast cytoplasmic|tRNA modification Archaea: 1, 1
- Histidine Biosynthesis|Tryptophan synthesis: 1, 1
- Hyperosmotic potassium uptake|Potassium homeostasis: 1, 2
- Methionine Biosynthesis|Cysteine Biosynthesis: 1, 1
- Archaeal lipids|Carotenoids|Polyprenyl Diphosphate Biosynthesis: 1, 1
- Lactose and Galactose Uptake and Utilization: 1, 1
- NAD and NADP cofactor biosynthesis global|NAD regulation: 1, 1
- Central meta-cleavage pathway of aromatic compound degradation|4-Hydroxyphenylacetic acid catabolic pathway|Aromatic amino acid degradation: 1, 1
- cAMP signaling in bacteria|Redox-dependent regulation of nucleus processes|NAD and NADP cofactor biosynthesis global|NAD regulation: 1, 1
- Teichoic and lipoteichoic acids biosynthesis: 1, 1
- Protein Acetylation and Deacetylation in Bacteria|Methylcitrate cycle|Propionate-CoA to Succinate Module: 1, 1
- Folate Biosynthesis|Folate Biosynthesis (Phoenix Copy)|Pentose phosphate pathway: 1, 1
- Stringent Response, (p)ppGpp metabolism: 1, 1
- Methionine Biosynthesis|Carbon monoxide induced hydrogenase: 1, 2
- Calvin-Benson cycle|2-phosphoglycolate salvage|Pentose phosphate pathway: 1, 1
- Common Pathway For Synthesis of Aromatic Compounds (DAHP synthase to chorismate)|Chorismate Synthesis|Quinate degradation: 1, 1
- Biogenesis of c-type cytochromes|YgfZ|TCA Cycle|Glyoxylate bypass|Homogentisate pathway of aromatic compound degradation|Glyoxylate Synthesis|Propionate-CoA to Succinate Module|Serine-glyoxylate cycle: 1, 1
- Folate Biosynthesis|Folate Biosynthesis (Phoenix Copy)|Nucleoside triphosphate pyrophosphohydrolase MazG: 1, 1
- Glutamine, Glutamate, Aspartate and Asparagine Biosynthesis|Ammonia assimilation: 1, 2
- Pyridoxin (Vitamin B6) Biosynthesis: 1, 2
- Phenylalanine and Tyrosine Branches from Chorismate: 1, 1
- De Novo Pyrimidine Synthesis|pyrimidine conversions: 1, 1
- Dehydrogenase complexes|Lipoic acid metabolism|Leucine Degradation and HMG-CoA Metabolism|Isoleucine degradation|Branched chain amino acid degradation regulons|Valine degradation: 1, 1
- Leucine Degradation and HMG-CoA Metabolism|Branched chain amino acid degradation regulons|Polyhydroxybutyrate metabolism|Pterin metabolism 3|HMG CoA Synthesis: 1, 1
- Mannitol Utilization: 1, 1
- Proline Synthesis|YgfZ|Proline, 4-hydroxyproline uptake and utilization: 1, 1
- Folate Biosynthesis|Folate Biosynthesis (Phoenix Copy)|5-FCL-like protein|One-carbon metabolism by tetrahydropterines|Serine-glyoxylate cycle: 1, 1
- Ribosome biogenesis bacterial|tRNA modification Bacteria|rRNA modification Bacteria: 1, 2
- Glycine reductase, sarcosine reductase and betaine reductase: 1, 1
- Common Pathway For Synthesis of Aromatic Compounds (DAHP synthase to chorismate)|Chorismate Synthesis|YgfZ: 1, 1
- Pyruvate metabolism I: anaplerotic reactions, PEP: 1, 1
- Dehydrogenase complexes|Methionine Degradation|Pyruvate metabolism II: acetyl-CoA, acetogenesis from pyruvate: 1, 3
- Ammonia assimilation: 1, 1
- Flavohaemoglobin|Biogenesis of cytochrome c oxidases: 1, 1
- Dehydrogenase complexes|Pyruvate metabolism II: acetyl-CoA, acetogenesis from pyruvate: 1, 2
- Glycolysis and Gluconeogenesis, including Archaeal enzymes|Calvin-Benson cycle: 1, 1
- Perosamine Synthesis Vibrio|Colanic acid biosynthesis: 1, 1
- NAD and NADP cofactor biosynthesis global|Nudix proteins (nucleoside triphosphate hydrolases): 1, 2
- dTDP-rhamnose synthesis|Acetoin, butanediol metabolism: 1, 1
- Staphylococcal pathogenicity islands SaPI|Purine conversions: 1, 1
- Calvin-Benson cycle|Pyridoxin (Vitamin B6) Biosynthesis|Glutaredoxins|Redox-dependent regulation of nucleus processes|Glycolysis and Gluconeogenesis|Entner-Doudoroff Pathway: 1, 1
- F0F1-type ATP synthase: 1, 4
- Proline Synthesis|Proline, 4-hydroxyproline uptake and utilization: 1, 1
- De Novo Pyrimidine Synthesis|Allantoin degradation|YgfZ|Zinc regulated enzymes: 1, 1
- Vibrio Polysaccharide (VPS) Biosynthesis|Methionine Biosynthesis|Cysteine Biosynthesis: 1, 1
- MLST|Glycerolipid and Glycerophospholipid Metabolism in Bacteria|Dihydroxyacetone kinases|Glycerol and Glycerol-3-phosphate Uptake and Utilization: 1, 1
- Deoxyribose and Deoxynucleoside Catabolism|pyrimidine conversions: 1, 1
- ECF class transporters|Biotin biosynthesis: 1, 1
- Glycine and Serine Utilization|Serine Biosynthesis|Glycine cleavage system|Serine-glyoxylate cycle|Glycine Biosynthesis|Folate Biosynthesis|Flavohaemoglobin|Photorespiration (oxidative C2 cycle)|Folate Biosynthesis (Phoenix Copy)|5-FCL-like protein: 1, 1
- One-carbon metabolism by tetrahydropterines|Serine-glyoxylate cycle: 1, 1
- Glutathione: Redox cycle: 1, 1
- Fatty Acid Biosynthesis FASII|Na+ translocating decarboxylases and related biotin-dependent enzymes: 1, 1
- Nonmevalonate Branch of Isoprenoid Biosynthesis|Isoprenoid Biosynthesis: 1, 1
- Transport of Zinc: 1, 3
- Putrescine utilization pathways: 1, 1
- Glyoxylate bypass|Glyoxylate Synthesis: 1, 1
- Dehydrogenase complexes|TCA Cycle|Serine-glyoxylate cycle: 1, 2
- Pentose phosphate pathway|YgfZ|De Novo Purine Biosynthesis: 1, 1
- Histidine Degradation|Hydantoin metabolism: 1, 1
- Cell envelope-associated LytR-CpsA-Psr transcriptional attenuators|Common Pathway For Synthesis of Aromatic Compounds (DAHP synthase to chorismate)|Benzoate transport and degradation cluster|Chorismate Synthesis: 1, 1
- Glutamine, Glutamate, Aspartate and Asparagine Biosynthesis: 1, 1
- Methionine Biosynthesis: 1, 1
- De Novo Pyrimidine Synthesis|Macromolecular synthesis operon: 1, 2
- Glycolysis and Gluconeogenesis, including Archaeal enzymes|Calvin-Benson cycle|Glycolysis and Gluconeogenesis: 1, 1
- Folate Biosynthesis|Folate Biosynthesis (Phoenix Copy)|Chorismate: Intermediate for synthesis of PAPA antibiotics, PABA, anthranilate, 3-hydroxyanthranilate and more.|Tryptophan synthesis: 1, 2
- Redox-dependent regulation of nucleus processes|NAD and NADP cofactor biosynthesis global|NAD regulation: 1, 1
- Glycine and Serine Utilization|Pyruvate Alanine Serine Interconversions: 1, 1
- HMG CoA Synthesis: 1, 1
- Histidine Biosynthesis|Purine conversions: 1, 1
- cAMP signaling in bacteria: 1, 1
- Methionine Biosynthesis|Methionine Degradation: 1, 1
- Calvin-Benson cycle|Pentose phosphate pathway|D-ribose utilization|Dihydroxyacetone kinases: 1, 1
- Glycolysis and Gluconeogenesis, including Archaeal enzymes|Threonine and Homoserine Biosynthesis|Entner-Doudoroff Pathway: 1, 1
- Peptidoglycan Biosynthesis|UDP-N-acetylmuramate from Fructose-6-phosphate Biosynthesis|Peptidoglycan Biosynthesis 2: 1, 1
- De Novo Purine Biosynthesis|Glutathione-regulated potassium-efflux system and associated functions: 1, 1
- Acetoin, butanediol metabolism: 1, 1
- Sodium Hydrogen Antiporter: 1, 1
- Glycerate metabolism|Glycolysis and Gluconeogenesis, including Archaeal enzymes|Pyruvate metabolism I: anaplerotic reactions, PEP|Glycolysis and Gluconeogenesis|Fermentations: Mixed acid|Entner-Doudoroff Pathway: 1, 1
- Glycine and Serine Utilization|Glycine cleavage system|Photorespiration (oxidative C2 cycle)|YgfZ: 1, 2
- Thioredoxin-disulfide reductase|Glycine reductase, sarcosine reductase and betaine reductase|pyrimidine conversions|Wyeosine-MimG Biosynthesis: 1, 1
- Polyamine Metabolism|Putrescine utilization pathways: 1, 2
- Pseudomonas quinolone signal PQS|NAD and NADP cofactor biosynthesis global|Tryptophan catabolism: 1, 1
- Folate Biosynthesis|Folate Biosynthesis (Phoenix Copy)|Folate transporters|5-FCL-like protein|One-carbon metabolism by tetrahydropterines|Serine-glyoxylate cycle: 1, 1
- Polyamine Metabolism|Arginine and Ornithine Degradation: 1, 1
- Arginine Deiminase Pathway|Arginine Biosynthesis extended|Arginine Biosynthesis|Arginine and Ornithine Degradation: 1, 1
- Auxin biosynthesis|Tryptophan synthesis: 1, 1
- Fatty Acid Biosynthesis FASII: 1, 1
- ECF class transporters: 1, 2
- Glycolysis and Gluconeogenesis, including Archaeal enzymes|Calvin-Benson cycle|YgfZ|Glycolysis and Gluconeogenesis|Entner-Doudoroff Pathway: 1, 1
- Glycolysis and Gluconeogenesis, including Archaeal enzymes|Calvin-Benson cycle|MLST|Dihydroxyacetone kinases|Glycolysis and Gluconeogenesis: 1, 1
- Glycine and Serine Utilization|Serine Biosynthesis: 1, 1
- Pseudomonas quinolone signal PQS|NAD and NADP cofactor biosynthesis global: 1, 1